Beta-alanine metabolism in Butyricimonas sp Marseille P2440
Subsystem of AGORA2 Butyricimonas sp Marseille P2440, a genome-scale metabolic model of Butyricimonas sp Marseille P2440, version 2.01. It holds 4 reactions and 2 genes.

reaction | equation | compartment | EC | gene rule | PMID
ABUTD: Aminobutyraldehyde Dehydrogenase | 4-Aminobutanal + H2O + NAD+ -> 4-Aminobutanoate + 2 H+ + NADH | cytosol | 1.2.1.-, 1.2.1.19, 1.2.1.3 | BN8899_RS14545 | -
ABUTR: 4-Aminobutyraldehyde:nad[c]+ oxidoreductase | 4-Aminobutanal + H2O + NADP+ <-> 4-Aminobutanoate + 2 H+ + NADPH | cytosol | 1.2.1.3 | BN8899_RS14545 | -
ASP1DC: Aspartate 1-Decarboxylase | L-aspartate + H+ -> beta-alanine + CO2 | cytosol | 4.1.1.11, 4.1.1.15 | BN8899_RS09020 | -
BAMPPALDOX: Beta-Aminopropion Aldehyde:NAD+ Oxidoreductase | beta-Aminopropion aldehyde + H2O + NAD+ -> beta-alanine + 2 H+ + NADH | cytosol | - | BN8899_RS14545 | -